biotin biosynthesis I in uncultured Eubacterium sp.
Subsystem of 165185.0 (lanl/friendlyNets), a genome-scale metabolic model of uncultured Eubacterium sp.. It holds 9 reactions and 5 genes.
The model file names no subsystems; reactions are grouped by the subsystem or pathway that their identifiers have in BiGG, VMH, KEGG or MetaCyc, so a group may be only a fragment of its pathway.

1. rxn41452_c0, EC 2.1.1.197
   S-Adenosyl-L-methionine + Malonyl-acyl-carrierprotein- → S-Adenosyl-homocysteine + Malonyl-acp-methyl-ester  (cytosol)

2. 3-oxo-glutaryl-[acp] methyl ester synthase
   Malonyl-acp-methyl-ester + Malonyl-acyl-carrierprotein- ⇌ CO2 + ACP + 3-Ketoglutaryl-ACP-methyl-ester  (cytosol)
   Genes: SCJ98554.1

3. 3-oxo-glutaryl-[acp] methyl ester reductase, EC 1.1.1.100
   3-Ketoglutaryl-ACP-methyl-ester + NADPH + H+ ⇌ 3-Hydroxyglutaryl-ACP-methyl-ester + NADP  (cytosol)
   Genes: SCJ98561.1

4. RXN-11477, EC 4.2.1.59
   3-Hydroxyglutaryl-ACP-methyl-ester → Enoylglutaryl-ACP-methyl-esters + H2O  (cytosol)
   Genes: SCJ96301.1 or SCJ98548.1

5. RXN-11478, EC 1.3.1.10
   NADPH + H+ + Enoylglutaryl-ACP-methyl-esters → Glutaryl-ACP-methyl-esters + NADP  (cytosol)

6. RXN-11479, EC 2.3.1.41
   Malonyl-acyl-carrierprotein- + Glutaryl-ACP-methyl-esters → CO2 + ACP + 3-Ketopimeloyl-ACP-methyl-esters  (cytosol)

7. 3-oxo-pimeloyl-[acp] methyl ester reductase, EC 1.1.1.100
   3-Ketopimeloyl-ACP-methyl-esters + NADPH + H+ ⇌ NADP + 3-hydroxypimeloyl-ACP-methyl-esters  (cytosol)
   Genes: SCJ98561.1 or SCJ99206.1

8. RXN-11481, EC 4.2.1.59
   3-hydroxypimeloyl-ACP-methyl-esters → Enoylpimeloyl-ACP-methyl-esters + H2O  (cytosol)
   Genes: SCJ96301.1 or SCJ98548.1

9. RXN-11482, EC 1.3.1.10
   NADPH + H+ + Enoylpimeloyl-ACP-methyl-esters → NADP + O-[S-(6-methoxycarbonylhexanoyl)pantetheine-4'-phosphoryl]-L-serine(1-) residue  (cytosol)

Genes: SCJ98561.1, SCJ96301.1, SCJ98548.1, SCJ98554.1, SCJ99206.1